SRR9274619.asm1 (Gibbons-Lab/2021_microbiome_course_data): Glyoxylate and dicarboxylate metabolism
Organism: an organism or community that the file does not name
4 reactions and 3 genes.
The model file names no subsystems; reactions are grouped by the subsystem or pathway that their identifiers have in BiGG, VMH, KEGG or MetaCyc, so a group may be only a fragment of its pathway.

- 4 Hydroxy 2 oxoglutarate ⇌ Glyoxylate + Pyruvate in the cytosol. 2-dehydro-3-deoxy-phosphogluconate aldolase (EC 4.1.3.16, 4.1.3.42), no gene assigned.
- Glyoxylate + H2O + NAD+ → 2 H+ + NADH + Oxalate in the cytosol. Glyoxylate oxidase, encoded by k141_20_144.
- Glyoxylate + L-Serine ⇌ Glycine + Hydroxypyruvate in the cytosol. Serine-glyoxilate aminotransferase (EC 2.6.1.45), no gene assigned.
- (R)-3-Hydroxybutyryl-CoA ⇌ Crotonoyl-CoA + H2O in the cytosol. (3R)-3-Hydroxybutanoyl-CoA hydro-lyase (EC 4.2.1.55), encoded by k141_19_166 or k141_19_167.